poly(ribitol phosphate) wall teichoic acid biosynthesis I (B. subtilis) in an organism or community that the file does not name
Subsystem of Faecimonas_intestinavium_corn_gapFilled_adapted (ParkinsonLab/Chicken_microbiome), a genome-scale metabolic model of an organism or community that the file does not name. It holds 5 reactions and 13 genes.

1. ATP phosphohydrolase (protein-secreting), EC 7.6.2.2, 3.6.3.44
   H2O + ATP -> Phosphate + H+ + ADP  (cytosol)
   Genes: k141_134_3013_1247 and (k141_134_4628_3057 or k141_432_5347_3827 or k141_519_5427_6869 or k141_522_3071_4642 or k141_540_1421_6 or k141_602_11196_9685 or k141_703_17122_18087 or k141_703_14706_16139) and k141_402_14407_13112 and k141_402_12233_10959 and k141_708_32600_35413

2. Teichoic acid (unsubstituted) export, EC 7.5.2.4, 3.6.3.40
   Prenol-45n teichoic acid + Peptidoglycan polymer (n-1 subunits) <-> H+ + Undecaprenylphosphate + glycerol teichoic acid (n=45), linked, unsubstituted  (cytosol)
   Genes: k141_703_17122_18087

3. UDP-N-acetyl-D-glucosamine:undecaprenyl-phosphate N-acetyl-D-glucosamine phosphotransferase, EC 2.7.8.33
   UDP-N-acetylglucosamine + Undecaprenylphosphate <-> UMP + Undecaprenyl diphospho N-acetyl-glucosamine  (cytosol)
   Genes: k141_395_4823_3969

4. Teichoic acid (glucose substituted) export, EC 7.5.2.4, 3.6.3.40
   Peptidoglycan polymer (n-1 subunits) + Prenol-45n teichoic acid-glucose substituted <-> H+ + Undecaprenylphosphate + glycerol teichoic acid (n=45), linked, glucose substituted  (cytosol)
   Genes: k141_703_17122_18087

5. Teichoic acid (D-alanine substituted) export, EC 7.5.2.4, 3.6.3.40
   Peptidoglycan polymer (n-1 subunits) + Prenol-45n teichoic acid-alanine substituted <-> H+ + Undecaprenylphosphate + glycerol teichoic acid (n=45), linked, D-ala substituted  (cytosol)
   Genes: k141_703_17122_18087